Pathway: Biosynthesis of unsaturated fatty acids - Arthrobacter sp. U41
KEGG pathway aru01040
Organism: Arthrobacter sp. U41 (Prokaryotes > Bacteria > Actinomycetota > Arthrobacter)
Derived from the reference map by orthology, which does not show that the pathway is active here.
Class: Metabolism > Lipid metabolism

Reactions:
* (6Z,9Z,12Z,15Z,18Z,21Z)-Tetracosahexaenoyl-CoA => (2E,6Z,9Z,12Z,15Z,18Z,21Z)-Tetracosaheptaenoyl-CoA. (6Z,9Z,12Z,15Z,18Z,21Z)-Tetracosahexaenoyl-CoA + Oxygen <=> (2E,6Z,9Z,12Z,15Z,18Z,21Z)-Tetracosaheptaenoyl-CoA + Hydrogen peroxide (R07934, EC 1.3.3.6). Catalysed by acyl-CoA oxidase: ASPU41_15790.
* (6Z,9Z,12Z,15Z,18Z)-Tetracosapentaenoyl-CoA => (2E,6Z,9Z,12Z,15Z,18Z)-Tetracosahexaenoyl-CoA. (6Z,9Z,12Z,15Z,18Z)-Tetracosapentaenoyl-CoA + Oxygen <=> (2E,6Z,9Z,12Z,15Z,18Z)-Tetracosahexaenoyl-CoA + Hydrogen peroxide (R07950, EC 1.3.3.6). Catalysed by acyl-CoA oxidase: ASPU41_15790.
* Palmitoyl-CoA => Hexadecanoic acid. Palmitoyl-CoA + H2O <=> CoA + Hexadecanoic acid (R01274, EC 3.1.2.20). Catalysed by acyl-CoA thioesterase II: ASPU41_17805.
* Links Stearoyl-CoA and Oleoyl-CoA. Stearoyl-CoA + NADPH + H+ + Oxygen <=> Oleoyl-CoA + NADP+ + 2 H2O (R12048, EC 1.14.19.-). Catalysed by NADPH-dependent stearoyl-CoA 9-desaturase: ASPU41_07020; stearoyl-CoA 9-desaturase NADPH oxidoreductase: ASPU41_07015.
